Histidine Metabolism in Shigella dysenteriae Sd197
Subsystem of Shigella dysenteriae Sd197 (cnapy-org/metabolic-pathway-maps), a genome-scale metabolic model of Shigella dysenteriae Sd197. It holds 10 reactions and 9 genes.

1. Phosphoribosylpyrophosphate synthetase (PRPPS), EC 2.7.6.1
   ATP + Alpha-D-Ribose 5-phosphate <=> AMP + H+ + 5-Phospho-alpha-D-ribose 1-diphosphate  (cytosol)
   Genes: prsA [SDY_1256]

2. ATP phosphoribosyltransferase (ATPPRT), EC 2.4.2.17
   ATP + 5-Phospho-alpha-D-ribose 1-diphosphate => Diphosphate + 1-(5-Phosphoribosyl)-ATP  (cytosol)
   Genes: hisG [SDY_2222]

3. Phosphoribosyl-ATP pyrophosphatase (PRATPP), EC 3.6.1.31
   H2O + 1-(5-Phosphoribosyl)-ATP => H+ + Diphosphate + 1-(5-Phosphoribosyl)-AMP  (cytosol)
   Genes: hisI [SDY_2215]

4. Phosphoribosyl-AMP cyclohydrolase (PRAMPC), EC 3.5.4.19
   H2O + 1-(5-Phosphoribosyl)-AMP => 1-(5-Phosphoribosyl)-5-[(5-phosphoribosylamino)methylideneamino]imidazole-4-carboxamide  (cytosol)
   Genes: hisI [SDY_2215]

5. 1-(5-phosphoribosyl)-5-[(5-phosphoribosylamino)methylideneamino)imidazole-4-carboxamide isomerase (PRMICI), EC 5.3.1.16
   1-(5-Phosphoribosyl)-5-[(5-phosphoribosylamino)methylideneamino]imidazole-4-carboxamide <=> 5-[(5-phospho-1-deoxyribulos-1-ylamino)methylideneamino]-1-(5-phosphoribosyl)imidazole-4-carboxamide  (cytosol)
   Genes: hisA [SDY_2217]

6. Imidazole-glycerol-3-phosphate synthase (IG3PS), EC 2.4.2.-, 4.1.3.-, 4.3.2.
   L-Glutamine + 5-[(5-phospho-1-deoxyribulos-1-ylamino)methylideneamino]-1-(5-phosphoribosyl)imidazole-4-carboxamide => 5-Amino-1-(5-Phospho-D-ribosyl)imidazole-4-carboxamide + D-erythro-1-(Imidazol-4-yl)glycerol 3-phosphate + L-Glutamate + H+  (cytosol)
   Genes: hisH [SDY_2218] and hisF [SDY_2216]

7. Imidazoleglycerol-phosphate dehydratase (IGPDH), EC 4.2.1.19
   D-erythro-1-(Imidazol-4-yl)glycerol 3-phosphate => H2O + 3-(Imidazol-4-yl)-2-oxopropyl phosphate  (cytosol)
   Genes: hisB [SDY_2219]

8. Histidinol-phosphate transaminase (HSTPT), EC 2.6.1.9
   L-Glutamate + 3-(Imidazol-4-yl)-2-oxopropyl phosphate => 2-Oxoglutarate + L-Histidinol phosphate  (cytosol)
   Genes: hisC [SDY_2220]

9. Histidinol-phosphatase (HISTP), EC 3.1.3.15
   H2O + L-Histidinol phosphate => L-Histidinol + Phosphate  (cytosol)
   Genes: hisB [SDY_2219]

10. Histidinol dehydrogenase (HISTD), EC 1.1.1.23
   H2O + L-Histidinol + 2 NAD+ => 3 H+ + L-Histidine + 2 NADH  (cytosol)
   Genes: hisD [SDY_2221]